Organism: Bos taurus
Category: Metabolic

Reactions:
1. NADH + Dihydroxyacetone phosphate + Hydrogen Ion => NAD + Glycerol 3-phosphate; enzyme: Glycerol-3-phosphate dehydrogenase [NAD(+)], cytoplasmic (GPD1)
2. Pentadecanoyl-CoA + Glycerol 3-phosphate => Coenzyme A + LPA(15:0/0:0); enzyme: Dihydroxyacetone phosphate acyltransferase (GNPAT)
3. Transport: LPA(15:0/0:0) [Mitochondrial Outer Membrane] => LPA(15:0/0:0) [Endoplasmic Reticulum Membrane]
4. Osbondoyl-CoA + LPA(15:0/0:0) => Coenzyme A + PA(15:0/22:5(4Z,7Z,10Z,13Z,16Z)); enzyme: 1-acyl-sn-glycerol-3-phosphate acyltransferase alpha (AGPAT1)
5. Water + PA(15:0/22:5(4Z,7Z,10Z,13Z,16Z)) => DG(15:0/22:5(4Z,7Z,10Z,13Z,16Z)/0:0) + Phosphate; enzyme: Lipin 1 (LPIN1)
6. Nervonoyl-CoA + DG(15:0/22:5(4Z,7Z,10Z,13Z,16Z)/0:0) => Coenzyme A + TG(15:0/22:5(4Z,7Z,10Z,13Z,16Z)/24:1(15Z)); enzyme: Diacylglycerol O-acyltransferase 1 (DGAT1)

Linked pathways:
Glycolysis via Dihydroxyacetone phosphate

Proteins:
Glycerol-3-phosphate dehydrogenase [NAD(+)], cytoplasmic (GPD1, Q5EA88); Dihydroxyacetone phosphate acyltransferase (GNPAT, A4IF87); Lipin 1 (LPIN1, E1BPE8); Diacylglycerol O-acyltransferase 1 (DGAT1, Q8MK44); 1-acyl-sn-glycerol-3-phosphate acyltransferase alpha (AGPAT1, Q95JH2)

Metabolites:
Coenzyme A; DG(15:0/22:5(4Z,7Z,10Z,13Z,16Z)/0:0); Dihydroxyacetone phosphate; Glycerol 3-phosphate; Hydrogen Ion; LPA(15:0/0:0); NAD; NADH; Nervonoyl-CoA; Osbondoyl-CoA; PA(15:0/22:5(4Z,7Z,10Z,13Z,16Z)); Pentadecanoyl-CoA; Phosphate; TG(15:0/22:5(4Z,7Z,10Z,13Z,16Z)/24:1(15Z)); Water

Description:
A triglyceride (TG, triacylglycerol, TAG, or triacylglyceride) is an ester derived from glycerol and three fatty acids. Triglycerides are the main constituents of body fat in humans and other animals, as well as vegetable fat. They are also present in the blood to enable the bidirectional transference of adipose fat and blood glucose from the liver, and are a major component of human skin oils (Wikipedia). De novo biosynthesis of triglycerides is also known as the phosphatidic acid pathway, and it is mainly associated with the liver and adipose tissue. All membrane-localized enzymes are coloured dark green in the image. First, dihydroxyacetone phosphate (or glycerone phosphate) from glycolysis is used by the cytosolic enzyme glycerol-3-phosphate dehydrogenase [NAD(+)] to synthesize sn-glycerol 3-phosphate. Second, the mitochondrial outer membrane enzyme glycerol-3-phosphate acyltransferase esterifies an acyl-group to the sn-1 position of sn-glycerol 3-phosphate to form 1-acyl-sn-glycerol 3-phosphate (lysophosphatidic acid or LPA). The next three steps are localized to the endoplasmic reticulum membrane. The enzyme 1-acyl-sn-glycerol-3-phosphate acyltransferase converts LPA into phosphatidic acid (1,2-diacyl-sn-glycerol 3-phosphate) by esterifying an acyl-group to the sn-2 position of the glycerol backbone. Next, magnesium-dependent phosphatidate phosphatase catalyzes the conversion of phosphatidic acid into diacylglycerol. Last, the enzyme diacylglycerol O-acyltransferase synthesizes triacylglycerol from diacylglycerol and a fatty acyl-CoA.

Pathway: De Novo Triacylglycerol Biosynthesis TG(15:0/22:5(4Z,7Z,10Z,13Z,16Z)/24:1(15Z)) (SMP0073860, PW074876)